A KEGG organism pathway
Organism: Micropterus salmoides (largemouth bass) (Eukaryotes > Animals > Fishes > other Teleostei) (part 7 of 14)
The steps and any description are KEGG's general ones. This genome's genes are matched to them by orthology.

Further reactions
  OPC6-CoA <=> trans-2-Enoyl-OPC6-CoA. OPC6-CoA + FAD <=> trans-2-Enoyl-OPC6-CoA + FADH2 (R07892, EC 1.3.3.6). Catalysed by acyl-CoA oxidase: 119885005, acox1, acox3.
  3-Oxo-OPC6-CoA <=> OPC4-CoA. OPC4-CoA + Acetyl-CoA <=> CoA + 3-Oxo-OPC6-CoA (R07895, EC 2.3.1.16). Catalysed by acetyl-CoA acyltransferase 1: acaa1.
  OPC4-CoA <=> trans-2-Enoyl-OPC4-CoA. OPC4-CoA + FAD <=> trans-2-Enoyl-OPC4-CoA + FADH2 (R07896, EC 1.3.3.6). Catalysed by acyl-CoA oxidase: 119885005, acox1, acox3.
  3-Oxo-OPC4-CoA <=> (+)-7-Isojasmonic acid CoA. (+)-7-Isojasmonic acid CoA + Acetyl-CoA <=> CoA + 3-Oxo-OPC4-CoA (R07899, EC 2.3.1.16). Catalysed by acetyl-CoA acyltransferase 1: acaa1.
  Pyruvate <=> Oxaloacetate. ATP + Pyruvate + HCO3- <=> ADP + Orthophosphate + Oxaloacetate (R00344, EC 6.4.1.1). Catalysed by pyruvate carboxylase: pcxb (119912253).
  Citrate <=> Acetyl-CoA. ATP + Citrate + CoA <=> ADP + Orthophosphate + Acetyl-CoA + Oxaloacetate (R00352, EC 2.3.3.8). Catalysed by ATP citrate (pro-S)-lyase: aclya (119892455), aclyb (119915765).
  (2S)-Ethylmalonyl-CoA <=> (2R)-Ethylmalonyl-CoA (R09979, EC 5.1.99.1). Catalysed by methylmalonyl-CoA/ethylmalonyl-CoA epimerase: mcee.
  2-Oxoglutarate <=> L-Glutamate. L-Glutamate + NADP+ + H2O <=> 2-Oxoglutarate + Ammonia + NADPH + H+ (R00248, EC 1.4.1.3). Catalysed by glutamate dehydrogenase (NAD(P)+): 119911354, 119911355, glud1b (119915554).
  D-Erythrose 4-phosphate + Glycerone phosphate <=> Sedoheptulose 1,7-bisphosphate. Sedoheptulose 1,7-bisphosphate <=> Glycerone phosphate + D-Erythrose 4-phosphate (R01829, EC 4.1.2.13). Catalysed by fructose-bisphosphate aldolase, class I: aldoca, 119888631, aldocb, aldoab, 119918448.
  3-Methyl-2-oxobutanoic acid <=> L-Valine. L-Valine + 2-Oxoglutarate <=> 3-Methyl-2-oxobutanoic acid + L-Glutamate (R01214, EC 2.6.1.42). Catalysed by branched-chain amino acid aminotransferase: bcat2, bcat1.
  (S)-3-Methyl-2-oxopentanoic acid <=> L-Isoleucine. L-Isoleucine + 2-Oxoglutarate <=> (S)-3-Methyl-2-oxopentanoic acid + L-Glutamate (R02199, EC 2.6.1.42). Catalysed by branched-chain amino acid aminotransferase: bcat2, bcat1.
  D-Glycerate <=> 2-Phospho-D-glycerate. D-Glycerate + ATP <=> 2-Phospho-D-glycerate + ADP (R08572, EC 2.7.1.165). Catalysed by glycerate 2-kinase: glyctk (119886442).
  L-Glutamate <=> L-Glutamyl-tRNA(Glu). tRNA(Glu) + L-Glutamate + ATP <=> L-Glutamyl-tRNA(Glu) + Diphosphate + AMP (R05578, EC 6.1.1.17). Catalysed by glutamyl-tRNA synthetase: ears2 (119898678); bifunctional glutamyl/prolyl-tRNA synthetase: eprs1 (119889796).
  Malonyl-[acp] methyl ester <=> 3-Ketoglutaryl-[acp] methyl ester. Malonyl-[acp] methyl ester + Malonyl-[acyl-carrier protein] <=> 3-Ketoglutaryl-[acp] methyl ester + CO2 + Acyl-carrier protein (R10115, EC 2.3.1.179). Catalysed by 3-oxoacyl-[acyl-carrier-protein] synthase II: oxsm.
  Glutaryl-[acp] methyl ester <=> 3-Ketopimeloyl-[acp] methyl ester. Glutaryl-[acp] methyl ester + Malonyl-[acyl-carrier protein] <=> 3-Ketopimeloyl-[acp] methyl ester + CO2 + Acyl-carrier protein (R10119, EC 2.3.1.179). Catalysed by 3-oxoacyl-[acyl-carrier-protein] synthase II: oxsm.
  alpha-D-Sedoheptulopyranose 7-phosphate <=> 2-epi-5-epi-Valiolone. alpha-D-Sedoheptulopyranose 7-phosphate <=> 2-epi-5-epi-Valiolone + Orthophosphate (R10937, EC 4.2.3.152). Catalysed by 2-epi-5-epi-valiolone synthase: eevs (119885942).
  Dodecanoyl-[acyl-carrier protein] <=> Dodecanoic acid. Dodecanoyl-[acyl-carrier protein] + H2O <=> Acyl-carrier protein + Dodecanoic acid (R04014, EC 3.1.2.21). Catalysed by medium-chain acyl-[acyl-carrier-protein] hydrolase: olah (119908035).
  Uridine <=> alpha-D-Ribose 1-phosphate. Uridine + Orthophosphate <=> Uracil + alpha-D-Ribose 1-phosphate (R01876, EC 2.4.2.3). Catalysed by uridine phosphorylase: upp1 (119897704), 119900127, 119904036.
  Riboflavin <=> FMN. ATP + Riboflavin <=> ADP + FMN (R00549, EC 2.7.1.26). Catalysed by riboflavin kinase: rfk (119891358).
  FMN <=> FAD. ATP + FMN <=> Diphosphate + FAD (R00161, EC 2.7.7.2). Catalysed by FAD synthetase: flad1 (119897595).
  5-Methoxy-2-methyl-3-(all-trans-polyprenyl)benzene-1,4-diol <=> 3-Demethylubiquinol. 5-Methoxy-2-methyl-3-(all-trans-polyprenyl)benzene-1,4-diol + Reduced acceptor + Oxygen <=> 3-Demethylubiquinol + Acceptor + H2O (R12067, EC 1.14.99.60). Catalysed by 3-demethoxyubiquinol 3-hydroxylase: coq7.
  L-Cystathionine <=> L-Homocysteine. L-Cystathionine + H2O <=> L-Homocysteine + Ammonia + Pyruvate (R01286, EC 4.4.1.13). Catalysed by kynurenine---oxoglutarate transaminase / cysteine-S-conjugate beta-lyase / glutamine---phenylpyruvate transaminase: 119906512, kyat1 (119914413).
  L-Homocysteine <=> L-Methionine. 5-Methyltetrahydrofolate + L-Homocysteine <=> Tetrahydrofolate + L-Methionine (R00946, EC 2.1.1.13). Catalysed by 5-methyltetrahydrofolate--homocysteine methyltransferase: mtr (119916004).
  Cob(II)yrinate a,c diamide <=> Adenosyl cobyrinate a,c diamide. 2 ATP + 2 Cob(II)yrinate a,c diamide + [Reduced NADPH---hemoprotein reductase] <=> 2 Triphosphate + 2 Adenosyl cobyrinate a,c diamide + [Oxidized NADPH---hemoprotein reductase] (R12184, EC 2.5.1.17). Catalysed by cob(I)alamin adenosyltransferase: mmab (119892311).
  5-Carboxy-2-pentenoyl-CoA <=> (3S)-3-Hydroxyadipyl-CoA. 5-Carboxy-2-pentenoyl-CoA + H2O <=> (3S)-3-Hydroxyadipyl-CoA (R06942, EC 4.2.1.17). Catalysed by enoyl-CoA hydratase: echs1; enoyl-CoA hydratase / 3-hydroxyacyl-CoA dehydrogenase / 3,2-trans-enoyl-CoA isomerase: ehhadh; enoyl-CoA hydratase / long-chain 3-hydroxyacyl-CoA dehydrogenase: hadhab.
  (3S)-3-Hydroxyadipyl-CoA <=> 3-Oxoadipyl-CoA. (3S)-3-Hydroxyadipyl-CoA + NAD+ <=> 3-Oxoadipyl-CoA + NADH + H+ (R06941, EC 1.1.1.35). Catalysed by 3-hydroxyacyl-CoA dehydrogenase: hadh, 119899029; enoyl-CoA hydratase / 3-hydroxyacyl-CoA dehydrogenase / 3,2-trans-enoyl-CoA isomerase: ehhadh.
  D-Fructose 6-phosphate <=> D-Mannose 6-phosphate. D-Mannose 6-phosphate <=> D-Fructose 6-phosphate (R00772, EC 5.3.1.8). Catalysed by mannose-6-phosphate isomerase: mpi (119893542).
  L-Galactose <=> L-Galactono-1,4-lactone. L-Galactose + NAD+ <=> L-Galactono-1,4-lactone + NADH + H+ (R07675, EC 1.1.1.122). Catalysed by D-threo-aldose 1-dehydrogenase: hsd17b14 (119894112).
  Oxaloacetate <=> L-Aspartate. L-Aspartate + 2-Oxoglutarate <=> Oxaloacetate + L-Glutamate (R00355, EC 2.6.1.1). Catalysed by aspartate aminotransferase, cytoplasmic: got1l1, 119898188, got1; aspartate aminotransferase, mitochondrial: 119890997.
  Pyruvate <=> L-Alanine. L-Alanine + 2-Oxoglutarate <=> Pyruvate + L-Glutamate (R00258, EC 2.6.1.2). Catalysed by alanine transaminase: 119887237, 119900254, gpt (119901957), 119902033, si:ch211-217a12.1 (119908740).
  L-Glutamate <=> N-Acetyl-L-glutamate. Acetyl-CoA + L-Glutamate <=> CoA + N-Acetyl-L-glutamate (R00259, EC 2.3.1.1). Catalysed by N-acetylglutamate synthase: nags (119882334).
  7,8-Dihydroneopterin 3'-triphosphate <=> 6-Carboxy-5,6,7,8-tetrahydropterin. 7,8-Dihydroneopterin 3'-triphosphate + H2O <=> 6-Carboxy-5,6,7,8-tetrahydropterin + Acetaldehyde + Triphosphate (R09959, EC 4.1.2.50). Catalysed by 6-pyruvoyltetrahydropterin/6-carboxytetrahydropterin synthase: 119915738, pts.
  Acetate <=> Acetyl-CoA. ATP + Acetate + CoA <=> AMP + Diphosphate + Acetyl-CoA (R00235, EC 6.2.1.1). Catalysed by acetyl-CoA synthetase: 119881838, acss2l (119901812), acss2 (119905204), 119909571, acss1 (119911347), 119911385.
  L-Gulonate <=> L-Gulono-1,4-lactone. L-Gulono-1,4-lactone + H2O <=> L-Gulonate (R02933, EC 3.1.1.17). Catalysed by gluconolactonase: 119910718, 119910807.
  2-Oxo-3-hydroxy-4-phosphobutanoate <=> O-Phospho-4-hydroxy-L-threonine. O-Phospho-4-hydroxy-L-threonine + 2-Oxoglutarate <=> 2-Oxo-3-hydroxy-4-phosphobutanoate + L-Glutamate (R05085, EC 2.6.1.52). Catalysed by phosphoserine aminotransferase: psat1.
  Pyridoxine phosphate <=> Pyridoxal phosphate. Pyridoxine phosphate + Oxygen <=> Hydrogen peroxide + Pyridoxal phosphate (R00278, EC 1.4.3.5). Catalysed by pyridoxamine 5'-phosphate oxidase: pnpo (119915395).
  Thiamin monophosphate <=> Thiamine. Thiamin monophosphate + H2O <=> Thiamine + Orthophosphate (R02135, EC 3.1.3.1, 3.1.3.2). Catalysed by alkaline phosphatase: alp3, alpl, 119900566, alpi.1; low molecular weight phosphotyrosine protein phosphatase: acp1 (119908997).
  Thiamine <=> Thiamin diphosphate. ATP + Thiamine <=> AMP + Thiamin diphosphate (R00619, EC 2.7.6.2). Catalysed by thiamine pyrophosphokinase: tpk1 (119908549).
  L-Tryptophan <=> Tryptamine. L-Tryptophan <=> Tryptamine + CO2 (R00685, EC 4.1.1.105, 4.1.1.28). Catalysed by aromatic-L-amino-acid/L-tryptophan decarboxylase: ddc.
  2-trans,6-trans-Farnesal <=> Farnesoic acid. 2-trans,6-trans-Farnesal + NAD+ + H2O <=> Farnesoic acid + NADH + H+ (R08146, EC 1.2.1.3). Catalysed by aldehyde dehydrogenase (NAD+): aldh16a1, 119883021, 119883022, aldh3a2b, 119896906.
  L-Threonine <=> 2-Oxobutanoate. L-Threonine <=> 2-Oxobutanoate + Ammonia (R00996, EC 4.3.1.19). Catalysed by threonine dehydratase: 119917734; L-serine/L-threonine ammonia-lyase: 119892499, sdsl.
  L-Cystathionine <=> L-Cysteine. L-Cystathionine + H2O <=> L-Cysteine + Ammonia + 2-Oxobutanoate (R01001, EC 4.4.1.1). Catalysed by cystathionine gamma-lyase: 119900609, 119900615.
  L-Tyrosine <=> Tyramine. L-Tyrosine <=> Tyramine + CO2 (R00736, EC 4.1.1.28). Catalysed by aromatic-L-amino-acid/L-tryptophan decarboxylase: ddc.
  Ammonia <=> L-Glutamine. ATP + L-Glutamate + Ammonia <=> ADP + Orthophosphate + L-Glutamine (R00253, EC 6.3.1.2). Catalysed by glutamine synthetase: glulb (119901221), glula (119902087), 119914463.
  (2R)-3-Sulfolactate <=> 3-Sulfopyruvate. (2R)-3-Sulfolactate + NAD+ <=> 3-Sulfopyruvate + NADH + H+ (R07136, EC 1.1.1.37). Catalysed by malate dehydrogenase: 119915315, 119915358, mdh1ab; malate dehydrogenase: mdh2.
  N-Acetylornithine <=> L-Ornithine. N-Acetylornithine + H2O <=> Acetate + L-Ornithine (R00669, EC 3.5.1.14). Catalysed by aminoacylase: 119885960.
  L-Aspartate <=> beta-Alanine. L-Aspartate <=> beta-Alanine + CO2 (R00489, EC 4.1.1.11, 4.1.1.15). Catalysed by glutamate decarboxylase: 119902432, gad3, gad1a, gad2; sulfinoalanine decarboxylase / aspartate 1-decarboxylase: 119898107, 119898108, csad (119905149).
  Acetoacetate <=> (R)-3-Hydroxybutanoate. (R)-3-Hydroxybutanoate + NAD+ <=> Acetoacetate + NADH + H+ (R01361, EC 1.1.1.30). Catalysed by 3-hydroxybutyrate dehydrogenase: bdh1 (119910382).
  Spermine <=> 3-Aminopropanal. Spermine + Oxygen + H2O <=> Spermidine + 3-Aminopropanal + Hydrogen peroxide (R09076, EC 1.5.3.16). Catalysed by spermine oxidase: smox (119898953).
  3-Aminopropanal <=> beta-Alanine. 3-Aminopropanal + NAD+ + H2O <=> beta-Alanine + NADH + H+ (R00904, EC 1.2.1.3, 1.2.1.5). Catalysed by aldehyde dehydrogenase (NAD+): aldh16a1, 119883021, 119883022, aldh3a2b, 119896906; aldehyde dehydrogenase (NAD(P)+): aldh3b4 (119892309), aldh3b1 (119896428); aldehyde dehydrogenase family 9 member A1: 119901224, aldh9a1b, 119915248; aldehyde dehydrogenase family 7 member A1: aldh7a1.
  dTDP-glucose <=> dTDP-4-oxo-6-deoxy-D-glucose. dTDP-glucose <=> dTDP-4-oxo-6-deoxy-D-glucose + H2O (R06513, EC 4.2.1.46). Catalysed by dTDP-glucose 4,6-dehydratase: 119903392.
  N-Acetyl-alpha-D-galactosamine 1-phosphate <=> UDP-N-acetyl-D-galactosamine. UTP + N-Acetyl-alpha-D-galactosamine 1-phosphate <=> Diphosphate + UDP-N-acetyl-D-galactosamine (R10183, EC 2.7.7.83). Catalysed by UDP-N-acetylglucosamine/UDP-N-acetylgalactosamine diphosphorylase: uap1, uap1l1.
  Glycerone <=> Glycerone phosphate. ATP + Glycerone <=> ADP + Glycerone phosphate (R01011, EC 2.7.1.29). Catalysed by triose/dihydroxyacetone kinase / FAD-AMP lyase (cyclizing): tkfc (119913162).
  (S)-Malate <=> Pyruvate + CO2. (S)-Malate + NADP+ <=> Pyruvate + CO2 + NADPH + H+ (R00216, EC 1.1.1.40). Catalysed by malate dehydrogenase (oxaloacetate-decarboxylating)(NADP+): 119884012, me3 (119884536), me1 (119898025).
  Sulfate <=> Adenylyl sulfate. ATP + Sulfate <=> Diphosphate + Adenylyl sulfate (R00529, EC 2.7.7.4). Catalysed by 3'-phosphoadenosine 5'-phosphosulfate synthase: 119890909, papss1 (119898923), 119917533.
  Adenylyl sulfate <=> 3'-Phosphoadenylyl sulfate. ATP + Adenylyl sulfate <=> ADP + 3'-Phosphoadenylyl sulfate (R00509, EC 2.7.1.25). Catalysed by 3'-phosphoadenosine 5'-phosphosulfate synthase: 119890909, papss1, 119917533.
  2,5-Dioxopentanoate <=> 2-Oxoglutarate. 2,5-Dioxopentanoate + NADP+ + H2O <=> 2-Oxoglutarate + NADPH + H+ (R00264, EC 1.2.1.3). Catalysed by aldehyde dehydrogenase (NAD+): aldh16a1, 119883021, 119883022, aldh3a2b, 119896906.
  Phenylpyruvate <=> L-Phenylalanine. L-Phenylalanine + 2-Oxoglutarate <=> Phenylpyruvate + L-Glutamate (R00694, EC 2.6.1.1, 2.6.1.5). Catalysed by tyrosine aminotransferase: tat; aspartate aminotransferase, cytoplasmic: got1l1, 119898188, got1; aspartate aminotransferase, mitochondrial: 119890997.
  L-Glutamate 5-semialdehyde <=> L-Glutamate. L-Glutamate 5-semialdehyde + NADP+ + H2O <=> L-Glutamate + NADPH + H+ (R13148, EC 1.2.1.88). Catalysed by 1-pyrroline-5-carboxylate dehydrogenase: aldh4a1 (119885447).
  D-Mannose 6-phosphate <=> 3-Deoxy-D-glycero-D-galacto-non-2-ulopyranosonate 9-phosphate. Phosphoenolpyruvate + D-Mannose 6-phosphate + H2O <=> 3-Deoxy-D-glycero-D-galacto-non-2-ulopyranosonate 9-phosphate + Orthophosphate (R11439, EC 2.5.1.132). Catalysed by sialic acid synthase: 119884880, 119899378, 119899379.
  3-Deoxy-D-glycero-D-galacto-non-2-ulopyranosonate <=> CMP-3-deoxy-D-glycero-D-galacto-non-2-ulopyranosonate. CTP + 3-Deoxy-D-glycero-D-galacto-non-2-ulopyranosonate <=> Diphosphate + CMP-3-deoxy-D-glycero-D-galacto-non-2-ulopyranosonate (R11441, EC 2.7.7.92). Catalysed by N-acylneuraminate/3-deoxy-D-glycero-D-galacto-nononate cytidylyltransferase: 119912402.
  UDP-glucuronate <=> UDP-D-xylose. UDP-glucuronate <=> UDP-D-xylose + CO2 (R01384, EC 4.1.1.35). Catalysed by UDP-glucuronate decarboxylase: uxs1 (119904279).
  N-Acetyl-D-glucosamine <=> N-Acetyl-D-glucosamine 6-phosphate. ATP + N-Acetyl-D-glucosamine <=> ADP + N-Acetyl-D-glucosamine 6-phosphate (R01201, EC 2.7.1.59). Catalysed by N-acetylglucosamine kinase: nagk (119912104).
  L-Ornithine <=> Putrescine. L-Ornithine <=> Putrescine + CO2 (R00670, EC 4.1.1.17). Catalysed by ornithine decarboxylase: 119896469, odc1 (119910275).
  Lc3Cer <=> Paragloboside. UDP-D-galactose + Lc3Cer <=> UDP + Paragloboside (R05977, EC 2.4.1.275, 2.4.1.-). Catalysed by beta-1,4-galactosyltransferase 1: 119884175, 119908413; beta-1,4-galactosyltransferase 2: b4galt2; beta-1,4-galactosyltransferase 3: si:dkey-199f5.8, b4galt3; beta-1,4-galactosyltransferase 4: b4galt4 (119895361).
  Hexadecanoic acid <=> Palmitoyl-CoA. ATP + Hexadecanoic acid + CoA <=> AMP + Palmitoyl-CoA + Diphosphate (R01280, EC 6.2.1.3). Catalysed by long-chain-fatty-acid---CoA ligase: acsl3a (119882729), acsl4a (119889053), 119889088, acsl2 (119891088), acsl6 (119894875), acsl1a (119898964), acsl3b (119902166), acsl5 (119916210); long-chain-fatty-acid---CoA ligase: 119892286, acsbg1 (119894411), acsbg2 (119900439).
  Ubiquinone + NADH + H+ => Ubiquinol + NAD+. Ubiquinone + NADH + H+ + 4 H+ <=> Ubiquinol + NAD+ + 4 H+ (R11945, EC 7.1.1.2). Catalysed by NADH-ubiquinone oxidoreductase chain 1: ND1 (4100035); NADH-ubiquinone oxidoreductase chain 2: ND2 (4100026); NADH-ubiquinone oxidoreductase chain 3: ND3 (4100032); NADH-ubiquinone oxidoreductase chain 4: ND4 (4100034); NADH-ubiquinone oxidoreductase chain 4L: ND4L (4100033); NADH-ubiquinone oxidoreductase chain 5: ND5 (4100036); NADH-ubiquinone oxidoreductase chain 6: ND6 (4100037); NADH dehydrogenase (ubiquinone) Fe-S protein 1: 119903081, 119904130; NADH dehydrogenase (ubiquinone) Fe-S protein 2: ndufs2 (119912250); NADH dehydrogenase (ubiquinone) Fe-S protein 3: ndufs3 (119890476); NADH dehydrogenase (ubiquinone) Fe-S protein 7: ndufs7 (119900511); NADH dehydrogenase (ubiquinone) Fe-S protein 8: ndufs8b (119888168), ndufs8a (119914114), 119914127; NADH dehydrogenase (ubiquinone) flavoprotein 1: 119897537, ndufv1 (119907278); NADH dehydrogenase (ubiquinone) flavoprotein 2: ndufv2 (119901815).
  Ubiquinone + Succinate <=> Ubiquinol + Fumarate (R13223, EC 1.3.5.1). Catalysed by succinate dehydrogenase (ubiquinone) flavoprotein subunit: sdha; succinate dehydrogenase (ubiquinone) iron-sulfur subunit: sdhb, 119905902.
  D-Ribose 5-phosphate <=> 5-Phospho-alpha-D-ribose 1-diphosphate. ATP + D-Ribose 5-phosphate <=> AMP + 5-Phospho-alpha-D-ribose 1-diphosphate (R01049, EC 2.7.6.1). Catalysed by ribose-phosphate pyrophosphokinase: prps1b (119888674), 119903749.
  (Glc)3 (GlcNAc)2 (Man)9 (PP-Dol)1 + Protein asparagine <=> Dolichyl diphosphate + (Glc)3 (GlcNAc)2 (Man)9 (Asn)1. Protein asparagine + G00008 <=> Dolichyl diphosphate + G00009 (R05976, EC 2.4.99.18). Catalysed by dolichyl-diphosphooligosaccharide---protein glycosyltransferase subunit 4: ost4 (119909241); dolichyl-diphosphooligosaccharide---protein glycosyltransferase: stt3a (119895062), 119898105, 119907121; dolichyl-diphosphooligosaccharide---protein glycosyltransferase subunit 1 (ribophorin I): rpn1 (119885913); dolichyl-diphosphooligosaccharide---protein glycosyltransferase subunit 2 (ribophorin II): rpn2 (119886517), 119887453; dolichyl-diphosphooligosaccharide---protein glycosyltransferase subunit DAD1/OST2: dad1 (119902518); dolichyl-diphosphooligosaccharide---protein glycosyltransferase subunit DDOST/WBP1: ddost (119905989).
  ADP + Orthophosphate <=> ATP + H2O. ATP + H2O <=> ADP + Orthophosphate (R00086, EC 3.6.1.15, 3.6.1.5, 3.6.1.-). Catalysed by adenosinetriphosphatase: 119884714, 119891639, 119914345; apyrase: entpd3 (119897906), entpd1 (119915802); nucleoside-triphosphatase: ntpcr (119917507).
  Malonyl-[acyl-carrier protein] + Hexadecanoyl-[acp] <=> 3-Oxostearoyl-[acp]. Hexadecanoyl-[acp] + Malonyl-[acyl-carrier protein] <=> 3-Oxostearoyl-[acp] + Acyl-carrier protein + CO2 (R07762, EC 2.3.1.179, 2.3.1.199). Catalysed by 3-oxoacyl-[acyl-carrier-protein] synthase II: oxsm; elongation of very long chain fatty acids protein 6: elovl6 (119888557), elovl6l (119911390), 119915861.
  Octanoyl-[acp] <=> Octanoic acid. Octanoyl-[acp] + H2O <=> Acyl-carrier protein + Octanoic acid (R08157, EC 3.1.2.21). Catalysed by medium-chain acyl-[acyl-carrier-protein] hydrolase: olah.
  Decanoyl-[acp] <=> Decanoic acid. Decanoyl-[acp] + H2O <=> Acyl-carrier protein + Decanoic acid (R08158, EC 3.1.2.21). Catalysed by medium-chain acyl-[acyl-carrier-protein] hydrolase: olah.
  Tetradecanoyl-[acp] <=> Tetradecanoic acid. Tetradecanoyl-[acp] + H2O <=> Acyl-carrier protein + Tetradecanoic acid (R08159, EC 3.1.2.14). Catalysed by fatty acid synthase, animal type: fasn.
  Hexadecanoyl-[acp] <=> Hexadecanoic acid. Hexadecanoyl-[acp] + H2O <=> Acyl-carrier protein + Hexadecanoic acid (R01706, EC 2.3.1.85). Catalysed by fatty acid synthase, animal type: fasn.
  Hexadecanoic acid <=> Palmitoyl-CoA. Palmitoyl-CoA + H2O <=> CoA + Hexadecanoic acid (R01274, EC 3.1.2.2, 3.1.2.22). Catalysed by acyl-coenzyme A thioesterase 1/2/4: 119886039, 119894374, 119894375, 119894376, 119901725, 119901727, 119901728, 119901729, 119901730, 119909097, 119918175, 119918541; palmitoyl-protein thioesterase: 119897155, ppt2b (119906853), ppt1 (119907847); acyl-coenzyme A thioesterase 7: acot7 (119906222).
  Palmitoyl-CoA + Retinol <=> CoA + Retinyl palmitate (R02367, EC 2.3.1.76). Catalysed by diacylglycerol O-acyltransferase 1: 119893607, dgat1b, dgat1a.
  Retinol <=> Retinal. Retinol + NAD+ <=> Retinal + NADH + H+ (R02124, EC 1.1.1.1, 1.1.1.105). Catalysed by S-(hydroxymethyl)glutathione dehydrogenase / alcohol dehydrogenase: 119888261, 119888263, 119910194, 119910195, 119910199; all-trans-retinol dehydrogenase (NAD+): 119902539, 119902660; dehydrogenase/reductase SDR family member 7C: 119894457, 119894654, dhrs7cb (119915435).
  Retinal <=> beta-Carotene. beta-Carotene + Oxygen <=> 2 Retinal (R00032, EC 1.13.11.63). Catalysed by beta-carotene 15,15'-dioxygenase: bco1l (119904985), bco1 (119908238).
  Retinal <=> Retinoate. Retinal + NAD+ + H2O <=> Retinoate + NADH + H+ (R02123, EC 1.2.1.36). Catalysed by retinal dehydrogenase: aldh1a3 (119883181), aldh1a2 (119890022), 119892392.
  Retinoate <=> all-trans-4-Hydroxyretinoic acid. Retinoate + [Reduced NADPH---hemoprotein reductase] + Oxygen <=> all-trans-4-Hydroxyretinoic acid + [Oxidized NADPH---hemoprotein reductase] + H2O (R08392, EC 1.14.14.1, 1.14.14.-). Catalysed by cytochrome P450 family 3 subfamily A: 119898745, 119898746, 119905426, 119916942; cytochrome P450 family 26 subfamily A: cyp26a1 (119916349); cytochrome P450 family 26 subfamily B: cyp26b1 (119913165); cytochrome P450 family 26 subfamily C: cyp26c1 (119913391).
  Retinal <=> Retinoate. Retinal + Oxygen + H2O <=> Retinoate + Hydrogen peroxide (R02125, EC 1.2.3.1). Catalysed by aldehyde oxidase: aox6 (119905158).
  Links Retinol and Retinyl ester. Acyl-CoA + Retinol <=> CoA + Retinyl ester (R02366, EC 2.3.1.76). Catalysed by diacylglycerol O-acyltransferase 1: 119893607, dgat1b, dgat1a.
  Links Retinyl ester and 11-cis-Retinol. Retinyl ester + H2O <=> 11-cis-Retinol + Fatty acid (R08388, EC 3.1.1.64). Catalysed by retinoid isomerohydrolase / lutein isomerase: 119900319, rpe65a (119902021).
  11-cis-Retinol <=> 11-cis-Retinyl palmitate. Palmitoyl-CoA + 11-cis-Retinol <=> CoA + 11-cis-Retinyl palmitate (R08381, EC 2.3.1.76). Catalysed by diacylglycerol O-acyltransferase 1: 119893607, dgat1b, dgat1a.
  11-cis-Retinol <=> 11-cis-Retinyl palmitate. Palmitoylphosphatidylcholine + 11-cis-Retinol <=> 11-cis-Retinyl palmitate + 2-Acyl-sn-glycero-3-phosphocholine (R08389, EC 2.3.1.135). Catalysed by phosphatidylcholine-retinol O-acyltransferase: 119884110, 119884111, lrata (119898789), si:dkey-30k22.5 (119898790), 119911806.
  Retinol <=> Retinal. Retinol + NADP+ <=> Retinal + NADPH + H+ (R08379, EC 1.1.1.300, 1.1.1.-). Catalysed by short-chain dehydrogenase/reductase 3: dhrs3b (119886682); dehydrogenase/reductase SDR family member 4: dhrs4 (119911465); retinol dehydrogenase 8: rdh8a (119891105), 119896519, 119898699, zgc:109982 (119901215), 119915264; retinol dehydrogenase 10: rdh10a (119909180); retinol dehydrogenase 12: si:dkey-73n8.3 (119883128), 119887132, si:ch211-107o10.3 (119890531), 119893944, crdhl (119898234), zgc:112332 (119908538), rdh12 (119909958); retinol dehydrogenase 13: 119916184.
  Links Retinol and Retinyl ester. Phosphatidylcholine + Retinol <=> 2-Acyl-sn-glycero-3-phosphocholine + Retinyl ester (R08387, EC 2.3.1.135). Catalysed by phosphatidylcholine-retinol O-acyltransferase: 119884110, 119884111, lrata, si:dkey-30k22.5, 119911806.
  CoA <=> Acyl-carrier protein. CoA + Apo-[acyl-carrier protein] <=> Adenosine 3',5'-bisphosphate + Acyl-carrier protein (R01625, EC 2.7.8.-). Catalysed by 4'-phosphopantetheinyl transferase: aasdhppt (119883235).
  Pantetheine 4'-phosphate <=> Dephospho-CoA. Dephospho-CoA + H2O <=> Pantetheine 4'-phosphate + AMP (R03036, EC 3.6.1.9). Catalysed by ectonucleotide pyrophosphatase/phosphodiesterase family member 1/3: 119907940, 119908154, enpp1 (119908559).
  Acetyl-CoA <=> Malonyl-CoA. Malonyl-CoA <=> Acetyl-CoA + CO2 (R00233, EC 4.1.1.9). Catalysed by malonyl-CoA decarboxylase: mlycd (119894455).
  Malonyl-CoA <=> Very-long-chain 3-oxoacyl-CoA. Very-long-chain acyl-CoA + Malonyl-CoA <=> Very-long-chain 3-oxoacyl-CoA + CO2 + CoA (R10825, EC 2.3.1.199). Catalysed by elongation of very long chain fatty acids protein 6: elovl6, elovl6l, 119915861; elongation of very long chain fatty acids protein 5: elovl5 (119917324); elongation of very long chain fatty acids protein 1: elovl1b (119900822), elovl1a (119902107); elongation of very long chain fatty acids protein 4: elovl4a (119897927), 119900839, elovl8a (119902999), 119909533, 119918674; elongation of very long chain fatty acids protein 7: elovl7a (119892291).
  Acetoacetyl-CoA <=> Acetoacetate. Succinyl-CoA + Acetoacetate <=> Succinate + Acetoacetyl-CoA (R00410, EC 2.8.3.5). Catalysed by 3-oxoacid CoA-transferase: oxct1a (119891913).
  Acetoacetyl-CoA <=> Acetoacetate. ATP + Acetoacetate + CoA <=> AMP + Diphosphate + Acetoacetyl-CoA (R01357, EC 6.2.1.16). Catalysed by acetoacetyl-CoA synthetase: aacs (119891697).
  Cholesterol <=> Cholesterol sulfate. Cholesterol + 3'-Phosphoadenylyl sulfate <=> Cholesterol sulfate + Adenosine 3',5'-bisphosphate (R08977, EC 2.8.2.2). Catalysed by alcohol sulfotransferase: 119896296, sult2st3 (119897946), 119915713.
  Cholesterol <=> 7-Dehydrocholesterol. Cholesterol + Oxygen + NADH + H+ <=> 7-Dehydrocholesterol + NAD+ + 2 H2O (R11007, EC 1.14.19.21). Catalysed by cholesterol 7-desaturase: zgc:92275 (119914737).
  Cholesterol <=> 7-Dehydrocholesterol. Cholesterol + Oxygen + NADPH + H+ <=> 7-Dehydrocholesterol + NADP+ + 2 H2O (R11008, EC 1.14.19.21). Catalysed by cholesterol 7-desaturase: zgc:92275.
  3alpha,7alpha-Dihydroxy-5beta-cholestane <=> 3alpha,7alpha,12alpha-Trihydroxy-5beta-cholestane. 3alpha,7alpha-Dihydroxy-5beta-cholestane + [Reduced NADPH---hemoprotein reductase] + Oxygen <=> 3alpha,7alpha,12alpha-Trihydroxy-5beta-cholestane + [Oxidized NADPH---hemoprotein reductase] + H2O (R07204, EC 1.14.14.139). Catalysed by sterol 12-alpha-hydroxylase: 119901973.
  Episterol <=> 5,7,24(28)-Ergostatrienol. Episterol + 2 Ferrocytochrome b5 + Oxygen + 2 H+ <=> 5,7,24(28)-Ergostatrienol + 2 Ferricytochrome b5 + 2 H2O (R07505). Catalysed by Delta7-sterol 5-desaturase: 119893521, 119893522, sc5d.
  24-Methylenecholesterol <=> 24-epi-Campesterol. 24-Methylenecholesterol + NADPH + H+ <=> 24-epi-Campesterol + NADP+ (R11096, EC 1.3.1.-). Catalysed by Delta24-sterol reductase: dhcr24.
  Carnosine <=> beta-Alanyl-N(pi)-methyl-L-histidine. S-Adenosyl-L-methionine + Carnosine <=> S-Adenosyl-L-homocysteine + beta-Alanyl-N(pi)-methyl-L-histidine (R02144, EC 2.1.1.22). Catalysed by carnosine N-methyltransferase: carnmt1 (119891471).
  beta-Alanine <=> Carnosine. Carnosine + H2O <=> beta-Alanine + L-Histidine (R01166, EC 3.4.13.18). Catalysed by cytosolic nonspecific dipeptidase: cndp2 (119907110).
  3-Oxopropanoate <=> beta-Alanine. beta-Alanine + 2-Oxoglutarate <=> 3-Oxopropanoate + L-Glutamate (R00908, EC 2.6.1.19). Catalysed by 4-aminobutyrate aminotransferase / (S)-3-amino-2-methylpropionate transaminase: abat.
  Propanoyl-CoA <=> (S)-Methylmalonyl-CoA. (S)-Methylmalonyl-CoA <=> Propanoyl-CoA + CO2 (R00923, EC 4.1.1.-). Catalysed by ethylmalonyl-CoA/methylmalonyl-CoA decarboxylase: echdc1 (119897928).
  Methylmalonate <=> (R)-Methylmalonyl-CoA. Methylmalonate + CoA + ATP <=> (R)-Methylmalonyl-CoA + AMP + Diphosphate (R03383, EC 6.2.1.-). Catalysed by malonyl-CoA/methylmalonyl-CoA synthetase: acsf3 (119889931).
  Propanoyl-CoA <=> 2-Methylacetoacetyl-CoA. Propanoyl-CoA + Acetyl-CoA <=> CoA + 2-Methylacetoacetyl-CoA (R00927, EC 2.3.1.16). Catalysed by acetyl-CoA acyltransferase 2: acaa2; acetyl-CoA acyltransferase: hadhb; acetyl-CoA acyltransferase 1: acaa1.
  Propanoyl-CoA <=> Enzyme N6-(S-propyldihydrolipoyl)lysine. Propanoyl-CoA + Enzyme N6-(dihydrolipoyl)lysine <=> CoA + Enzyme N6-(S-propyldihydrolipoyl)lysine (R10998, EC 2.3.1.168). Catalysed by 2-oxoisovalerate dehydrogenase E2 component (dihydrolipoyl transacylase): dbt.
  2,5-Dichloro-4-oxohex-2-enedioate <=> 2,5-Dichloro-carboxymethylenebut-2-en-4-olide. 2,5-Dichloro-carboxymethylenebut-2-en-4-olide + H2O <=> 2,5-Dichloro-4-oxohex-2-enedioate (R06835, EC 3.1.1.45). Catalysed by carboxymethylenebutenolidase: cmbl (119908979).
  L-Glutamate <=> L-Glutamine. L-Glutamine + H2O <=> L-Glutamate + Ammonia (R00256, EC 3.5.1.2, 6.3.5.5). Catalysed by glutaminase: gls2b (119886404), glsl (119894186), glsa (119900492), glsb (119903417), 119905278; carbamoyl-phosphate synthase / aspartate carbamoyltransferase / dihydroorotase: cad.
  2-Oxoglutaramate <=> 2-Oxoglutarate. 2-Oxoglutaramate + H2O <=> 2-Oxoglutarate + Ammonia (R00269, EC 3.5.1.3). Catalysed by omega-amidase: nit2 (119901126).
  L-Glutamate <=> (S)-1-Pyrroline-5-carboxylate. (S)-1-Pyrroline-5-carboxylate + NAD+ + 2 H2O <=> L-Glutamate + NADH + H+ (R00707, EC 1.2.1.88). Catalysed by 1-pyrroline-5-carboxylate dehydrogenase: aldh4a1.
  2-Oxoglutarate <=> L-Glutamate. L-Glutamate + NAD+ + H2O <=> 2-Oxoglutarate + Ammonia + NADH + H+ (R00243, EC 1.4.1.3). Catalysed by glutamate dehydrogenase (NAD(P)+): 119911354, 119911355, glud1b.
  Glycine + 2-Oxoglutarate <=> Glyoxylate + L-Glutamate. Glycine + H2O + Oxygen <=> Glyoxylate + Ammonia + Hydrogen peroxide (R00366, EC 1.4.3.3). Catalysed by D-amino-acid oxidase: 119891819.
  Glyoxylate <=> Glycolate. Glycolate + NADP+ <=> Glyoxylate + NADPH + H+ (R00465, EC 1.1.1.79). Catalysed by glyoxylate/hydroxypyruvate reductase: grhpra, grhprb.

This pathway is Metabolic pathways - Micropterus salmoides (largemouth bass).
KEGG pathway msam01100
